SRR9206390.asm1 (Gibbons-Lab/2021_microbiome_course_data): Transport, ABC system
Organism: an organism or community that the file does not name
7 reactions and 6 genes.
The model file names no subsystems; reactions are grouped by the subsystem or pathway that their identifiers have in BiGG, VMH, KEGG or MetaCyc, so a group may be only a fragment of its pathway.

- 4-Aminobutanoate [periplasm] + ATP [cytosol] + H2O [cytosol] → 4-Aminobutanoate [cytosol] + ADP [cytosol] + H+ [cytosol] + Phosphate [cytosol]. GABA transport via ABC system  periplasm, encoded by k141_50_12.
- L-alanine-L-glutamate [periplasm] + ATP [cytosol] + H2O [cytosol] → L-alanine-L-glutamate [cytosol] + ADP [cytosol] + H+ [cytosol] + Phosphate [cytosol]. L Alaninylglutamate  LalaLglu  transport via ABC system  periplasm, encoded by k141_20_139.
- ATP [cytosol] + L-Carnosine [periplasm] + H2O [cytosol] → ADP [cytosol] + L-Carnosine [cytosol] + H+ [cytosol] + Phosphate [cytosol]. Carnosine transport via ABC system  periplasm, encoded by k141_20_139.
- ATP [cytosol] + H2O [cytosol] + Phenylacetaldehyde [periplasm] → ADP [cytosol] + H+ [cytosol] + Phenylacetaldehyde [cytosol] + Phosphate [cytosol]. Phenylacetaldehyde transport via ABC system  periplasm, encoded by k141_40_7.
- ATP [cytosol] + H2O [cytosol] + Phenethylamine [periplasm] → ADP [cytosol] + H+ [cytosol] + Phenethylamine [cytosol] + Phosphate [cytosol]. Phenyl ethylamine transport via ABC system  periplasm, encoded by k141_40_7.
- ATP [cytosol] + H2O [cytosol] + Siroheme [periplasm] → ADP [cytosol] + H+ [cytosol] + Phosphate [cytosol] + Siroheme [cytosol]. Siroheme transport via ABC system  periplasm to cytosol, encoded by k141_17_123 and k141_22_78.
- ATP [cytosol] + H2O [cytosol] + Urea [periplasm] → ADP [cytosol] + H+ [cytosol] + Phosphate [cytosol] + Urea [cytosol]. Urea transport via ABC system (periplasm), encoded by k141_45_46. Rhea 32803, 32804; MetaNetX MNXR105155.